Unassigned in Escherichia coli KTE216
Subsystem of AGORA2 Escherichia coli KTE216, a genome-scale metabolic model of Escherichia coli KTE216, version 2.01. It holds 5 reactions and 8 genes.

1. Propanoate:CoA ligase (AMP-forming) irreversible (r0318i)
   ATP + proton + Propionate → Propinol adenylate + Diphosphate  (cytosol)
   Genes: A177_RS20190 or WP_000078193.1

2. Propinol Adenylate:Coa Ligase (AMP-Forming) Ec:6.2.1.17 Ec:6.2.1.1 (r0220)
   Propinol adenylate + Coenzyme A ⇌ AMP + proton + Propanoyl-CoA  (cytosol)
   Genes: WP_000078193.1 or A177_RS20190

3. ATP:(R)-Glycerate 3-Phosphotransferase Ec:2.7.1.31 (r0339)
   ATP + D-glycerate → 3-Phospho-D-glycerate + ADP + proton  (cytosol)
   Genes: (WP_001295840.1 or A177_RS15050) or (A177_RS09090 or A177_RS04480 or WP_001296097.1)

4. Isocitrate:NADP+ Oxidoreductase (Decarboxylating) Ec:1.1.1.42 (r0422)
   Isocitrate + Nicotinamide adenine dinucleotide phosphate ⇌ oxalatosuccinate(3-) + proton + Nicotinamide adenine dinucleotide phosphate - reduced  (cytosol)
   Genes: A177_RS11660

5. Oxalosuccinate:NADP+ Oxidoreductase (Decarboxylating) Ec:1.1.1.42 (r0082)
   oxalatosuccinate(3-) + proton → 2-Oxoglutarate + Carbon dioxide  (cytosol)
   Genes: A177_RS11660